# Protein export - Mycoplasmoides gallisepticum F
KEGG pathway mgf03060
Organism: Mycoplasmoides gallisepticum F (Prokaryotes > Bacteria > Mycoplasmatota > Mycoplasmoides)
Projected from a reference pathway through KEGG orthologs, so not all of it need apply to this organism.
Class: Genetic Information Processing > Folding, sorting and degradation

## Genes
  MGF_r03: signal recognition particle 4.5S RNA [K01983]
  secA (MGF_0213): protein translocase subunit secA [K03070; EC 7.4.2.8]
  secE (MGF_5046): preprotein translocase subunit SecE [K03073]
  MGF_2757: preprotein translocase subunit SecG [K03075]
  secY (MGF_0459): preprotein translocase subunit SecY [K03076]
  MGF_4179: putative signal peptidase I [K03100; EC 3.4.21.89]
  lspA (MGF_4604): Lipoprotein signal peptidase [K03101; EC 3.4.23.36]
  ffh (MGF_4016): signal recognition particle protein Ffh [K03106; EC 3.6.5.4]
  ftsY (MGF_1235): fused signal recognition particle receptor [K03110]
  yidC (MGF_0047): YidC/Oxa1 family membrane protein insertase [K03217]
  MGF_1410: SecD/SecF fusion protein [K12257]
